De Novo Triacylglycerol Biosynthesis TG(16:1(9Z)/22:0/22:5(4Z,7Z,10Z,13Z,16Z)) (SMP0089772, PW090792)

Organism: Rattus norvegicus
Category: Metabolic
Propagated by homology from PW022149

Summary
A triglyceride (TG, triacylglycerol, TAG, or triacylglyceride) is an ester derived from glycerol and three fatty acids. Triglycerides are the main constituents of body fat in humans and other animals, as well as vegetable fat. They are also present in the blood to enable the bidirectional transference of adipose fat and blood glucose from the liver, and are a major component of human skin oils (Wikipedia). De novo biosynthesis of triglycerides is also known as the phosphatidic acid pathway, and it is mainly associated with the liver and adipose tissue. All membrane-localized enzymes are coloured dark green in the image. First, dihydroxyacetone phosphate (or glycerone phosphate) from glycolysis is used by the cytosolic enzyme glycerol-3-phosphate dehydrogenase [NAD(+)] to synthesize sn-glycerol 3-phosphate. Second, the mitochondrial outer membrane enzyme glycerol-3-phosphate acyltransferase esterifies an acyl-group to the sn-1 position of sn-glycerol 3-phosphate to form 1-acyl-sn-glycerol 3-phosphate (lysophosphatidic acid or LPA). The next three steps are localized to the endoplasmic reticulum membrane. The enzyme 1-acyl-sn-glycerol-3-phosphate acyltransferase converts LPA into phosphatidic acid (1,2-diacyl-sn-glycerol 3-phosphate) by esterifying an acyl-group to the sn-2 position of the glycerol backbone. Next, magnesium-dependent phosphatidate phosphatase catalyzes the conversion of phosphatidic acid into diacylglycerol. Last, the enzyme diacylglycerol O-acyltransferase synthesizes triacylglycerol from diacylglycerol and a fatty acyl-CoA.

Proteins
Glycerol-3-phosphate dehydrogenase [NAD(+)] (Gpd1l, D3ZAP9); Glycerol-3-phosphate acyltransferase 2, mitochondrial (Gpat2, D3ZI76); 1-acylglycerol-3-phosphate O-acyltransferase 1; Lipin 2; Diacylglycerol O-acyltransferase 1 (Dgat1, Q9ERM3)

Metabolites
Coenzyme A; DG(16:1(9Z)/22:0/0:0); Dihydroxyacetone phosphate; Docosanoyl-CoA; Glycerol 3-phosphate; Hydrogen Ion; LPA(16:1(9Z)/0:0); NAD; NADH; Osbondoyl-CoA; PA(16:1(9Z)/22:0); Palmitoleyl-CoA; Phosphate; TG(16:1(9Z)/22:0/22:5(4Z,7Z,10Z,13Z,16Z)); Water

Reactions
1. NADH + Dihydroxyacetone phosphate + Hydrogen Ion => NAD + Glycerol 3-phosphate; enzyme: Glycerol-3-phosphate dehydrogenase [NAD(+)], cytoplasmic (Gpd1l)
2. Palmitoleyl-CoA + Glycerol 3-phosphate => Coenzyme A + LPA(16:1(9Z)/0:0); enzyme: Glycerol-3-phosphate acyltransferase 2, mitochondrial (Gpat2)
3. Transport: LPA(16:1(9Z)/0:0) [Mitochondrial Outer Membrane] => LPA(16:1(9Z)/0:0) [Endoplasmic Reticulum Membrane]
4. LPA(16:1(9Z)/0:0) + Docosanoyl-CoA => Coenzyme A + PA(16:1(9Z)/22:0); enzyme: 1-acylglycerol-3-phosphate O-acyltransferase 1
5. Water + PA(16:1(9Z)/22:0) => DG(16:1(9Z)/22:0/0:0) + Phosphate; enzyme: Lipin 2
6. Osbondoyl-CoA + DG(16:1(9Z)/22:0/0:0) => TG(16:1(9Z)/22:0/22:5(4Z,7Z,10Z,13Z,16Z)) + Coenzyme A; enzyme: Diacylglycerol O-acyltransferase (Dgat1)

Linked pathways
Glycolysis via Dihydroxyacetone phosphate